One subsystem of FNED7-bin-6 (celawson87/reverseEcology), a genome-scale metabolic model of an organism or community that the file does not name: 8 reactions and 8 genes.
The model file names no subsystems; reactions are grouped by the subsystem or pathway that their identifiers have in BiGG, VMH, KEGG or MetaCyc, so a group may be only a fragment of its pathway.

1. (S)-malate:NAD+ oxidoreductase, EC 1.1.1.299, 1.1.1.37
   NAD + L-Malate <-> NADH + Oxaloacetate + H+  (cytosol)
   Genes: FNED7-bin-6_CDS_1990 or FNED7-bin-6_CDS_1990

2. acetyl CoA oxaloacetate C acetyltransferase thioester hydrolysing, EC 2.3.3.1, 2.3.3.16, 2.3.3.3
   H2O + Acetyl-CoA + Oxaloacetate -> CoA + H+ + Citrate  (cytosol)
   Genes: FNED7-bin-6_CDS_1585 or FNED7-bin-6_CDS_1827

3. Succinate:CoA ligase (ADP-forming), EC 6.2.1.5
   ATP + CoA + Succinate <-> ADP + Phosphate + Succinyl-CoA  (cytosol)
   Genes: FNED7-bin-6_CDS_1996 and FNED7-bin-6_CDS_1997

4. S malate hydro lyase fumarate forming, EC 4.2.1.2
   L-Malate <-> H2O + Fumarate  (cytosol)
   Genes: FNED7-bin-6_CDS_1511

5. Isocitrate:NADP+ oxidoreductase (decarboxylating), EC 1.1.1.42
   NADP + Isocitrate <-> NADPH + H+ + Oxalosuccinate  (cytosol)
   Genes: FNED7-bin-6_CDS_1989

6. oxalosuccinate carboxy lyase 2 oxoglutarate forming, EC 1.1.1.42, 4.1.1.-
   H+ + Oxalosuccinate -> CO2 + 2-Oxoglutarate  (cytosol)
   Genes: FNED7-bin-6_CDS_1989

7. 2-Oxoglutarate:Thiamin diphosphate 2-oxidoreductase(decarboxylating, EC 1.2.4.2
   2-Oxoglutarate + TPP + H+ -> CO2 + 3-Carboxy-1-hydroxypropyl-ThPP  (cytosol)
   Genes: FNED7-bin-6_CDS_1473

8. 3-Carboxy-1-hydroxypropyl-ThPP:lipoamde, EC 1.2.4.2
   Lipoamide + 3-Carboxy-1-hydroxypropyl-ThPP <-> TPP + S-Succinyldihydrolipoamide  (cytosol)
   Genes: FNED7-bin-6_CDS_1473

Subsystem: Citrate cycle (TCA cycle)